One subsystem of bin3.mdl (vicru93/Community-scale-metabolic-modelling-in-AD), a genome-scale metabolic model of an organism or community that the file does not name: 9 reactions.
The model file names no subsystems; reactions are grouped by the subsystem or pathway that their identifiers have in BiGG, VMH, KEGG or MetaCyc, so a group may be only a fragment of its pathway.

1. all-trans-octaprenyl-diphosphate:4-hydroxybenzoate 3-octaprenyltransferase, EC 2.5.1.39, 2.5.1.-
   4-Hydroxybenzoate + Farnesylfarnesylgeraniol → 3-Octaprenyl-4-hydroxybenzoate + PPi + H+  (cytosol)
   Rhea 27785, 27783; KEGG R05615; MetaNetX MNXR100566

2. 3-octaprenyl-4-hydroxybenzoate carboxy-lyase, EC 4.1.1.-
   H+ + 3-Octaprenyl-4-hydroxybenzoate → CO2 + 2-Octaprenylphenol  (cytosol)
   Rhea 27781, 27779; KEGG R04986; MetaNetX MNXR102201

3. Chorismate hydroxymutase, EC 5.4.4.2, 5.4.99.6
   Chorismate → Isochorismate  (cytosol)
   Rhea 18988; KEGG R01717; MetaNetX MNXR100784

4. 2-succinyl-5-enolpyruvyl-6-hydroxy-3-cyclohexene-1-carboxylate synthase, EC 2.2.1.9
   Isochorismate + 2-Oxoglutarate + H+ → CO2 + 2-Succinyl-5-enolpyruvyl-6-hydroxy-3-cyclohexene-1-carboxylate  (cytosol)
   Rhea 25596, 25594; KEGG R08165; MetaNetX MNXR104329, MNXR115179

5. 2-succinyl-6-hydroxy-2,4-cyclohexadiene-1-carboxylate synthase, EC 4.2.99.20
   2-Succinyl-5-enolpyruvyl-6-hydroxy-3-cyclohexene-1-carboxylate → SHCHC + Pyruvate  (cytosol)
   Rhea 25600, 25598; KEGG R08166; MetaNetX MNXR122756, MNXR111742

6. (1R,6R)-6-hydroxy-2-succinylcyclohexa-2,4-diene-1-carboxylate hydrolyase (2-succinylbenzoate-forming), EC 4.2.1.113
   SHCHC → H2O + Succinylbenzoate  (cytosol)
   Rhea 10197, 10199; KEGG R04031; MetaNetX MNXR108605

7. O-Succinylbenzoate:CoA ligase (AMP-forming), EC 6.2.1.26
   Succinylbenzoate + ATP + CoA → PPi + AMP + H+ + Succinylbenzoyl-CoA  (cytosol)
   Rhea 17010, 17012; KEGG R04030; MetaNetX MNXR142014, MNXR104612

8. O-Succinylbenzoyl-CoA 1,4-dihydroxy-2-naphthoate-lyase, EC 4.1.3.36
   Succinylbenzoyl-CoA → CoA + 1-4-Dihydroxy-2-naphthoate  (cytosol)
   Rhea 15528; KEGG R04150; MetaNetX MNXR142018, MNXR102012

9. S-adenosyl-L-methionine:3-(all-trans-octaprenyl)benzene-1,2-diol 2-O-methyltransferase, EC 2.1.1.222
   S-Adenosyl-L-methionine + 2-Octaprenyl-6-hydroxyphenol → S-Adenosyl-homocysteine + H+ + 2-Octaprenyl-6-methoxyphenol  (cytosol)
   Rhea 27773, 27771; KEGG R04988; MetaNetX MNXR102170

Subsystem: Ubiquinone and other terpenoid-quinone biosynthesis